One subsystem of 645462.3 (emmamglass/PATHGENN), a genome-scale metabolic model of Clostridioides difficile CD196: 6 reactions and 1 gene.
The model file names no subsystems; reactions are grouped by the subsystem or pathway that their identifiers have in BiGG, VMH, KEGG or MetaCyc, so a group may be only a fragment of its pathway.
Identifiers like cdf:CD630_09900 are KEGG genes, often of other species, which seem to stand in for this genome's matching genes.

1. 2-(2'-methylthio)ethylmalate hydroxymutase, EC 5.4.4.-
   2-(2'-Methylthio)ethylmalate <-> 3-(2'-Methylthio)ethylmalate  (cytosol)
   Genes: cdf:CD630_09900

2. 2-(3'-methylthio)heptylmalate hydroxymutase, EC 5.4.4.-
   2-(7'-Methylthio)heptylmalate <-> 3-(7'-Methylthio)heptylmalate  (cytosol)
   Genes: cdf:CD630_09900

3. 2-(3'-methylthio)butylmalate hydroxymutase, EC 5.4.4.-
   2-(4'-Methylthio)butylmalate <-> 3-(4'-Methylthio)butylmalate  (cytosol)
   Genes: cdf:CD630_09900

4. 2-(3'-methylthio)pentylmalate hydroxymutase, EC 5.4.4.-
   2-(5'-Methylthio)pentylmalate <-> 3-(5'-Methylthio)pentylmalate  (cytosol)
   Genes: cdf:CD630_09900

5. 2-(3'-methylthio)hexylmalate hydroxymutase, EC 5.4.4.-
   2-(6'-Methylthio)hexylmalate <-> 3-(6'-Methylthio)hexylmalate  (cytosol)
   Genes: cdf:CD630_09900

6. 2-(3'-methylthio)propylmalate hydroxymutase, EC 5.4.4.-
   2-(3'-Methylthio)propylmalate <-> 3-(3'-Methylthio)propylmalate  (cytosol)
   Genes: cdf:CD630_09900

Subsystem: Glucosinolate biosynthesis